Pathway: Metabolic pathways - Shewanella baltica BA175 (part 2 of 8)
KEGG pathway sbb01100
Organism: Shewanella baltica BA175 (Prokaryotes > Bacteria > other Gammaproteobacteria > Shewanella)
The steps and any description are KEGG's general ones. This genome's genes are matched to them by orthology.

[Pentose phosphate pathway (Pentose phosphate cycle) (module M00004, complete in this genome)]
7. Sedoheptulose 7-phosphate + D-Glyceraldehyde 3-phosphate <=> D-Erythrose 4-phosphate + D-Fructose 6-phosphate (R08575, EC 2.2.1.2). Catalysed by transaldolase: Sbal175_3222.
8. D-Erythrose 4-phosphate + D-Xylulose 5-phosphate <=> D-Fructose 6-phosphate + D-Glyceraldehyde 3-phosphate. D-Fructose 6-phosphate + D-Glyceraldehyde 3-phosphate <=> D-Erythrose 4-phosphate + D-Xylulose 5-phosphate (R01067, EC 2.2.1.1). Catalysed by transketolase: Sbal175_3446.
9. D-Fructose 6-phosphate <=> alpha-D-Glucose 6-phosphate. alpha-D-Glucose 6-phosphate <=> D-Fructose 6-phosphate (R13199, EC 5.3.1.9). Catalysed by glucose-6-phosphate isomerase: Sbal175_3223.
10. alpha-D-Glucose 6-phosphate <=> beta-D-Glucose 6-phosphate (R02739, EC 5.1.3.15, 5.3.1.9). Catalysed by glucose-6-phosphate 1-epimerase: Sbal175_2615; glucose-6-phosphate isomerase: Sbal175_3223.

[Valine/isoleucine biosynthesis, pyruvate => valine / 2-oxobutanoate => isoleucine (module M00019, complete in this genome)]
1. Pyruvate <=> (S)-2-Acetolactate. (S)-2-Acetolactate + CO2 <=> 2 Pyruvate (R00226, EC 2.2.1.6). Catalysed by acetolactate synthase I/II/III large subunit: Sbal175_0377, Sbal175_1997; acetolactate synthase I/III small subunit: Sbal175_1996; acetolactate synthase II small subunit: Sbal175_0378.
2. (S)-2-Acetolactate <=> 3-Hydroxy-3-methyl-2-oxobutanoic acid (R05071, EC 1.1.1.86). Catalysed by ketol-acid reductoisomerase: Sbal175_0376.
3. 3-Hydroxy-3-methyl-2-oxobutanoic acid => (R)-2,3-Dihydroxy-3-methylbutanoate. (R)-2,3-Dihydroxy-3-methylbutanoate + NADP+ <=> 3-Hydroxy-3-methyl-2-oxobutanoic acid + NADPH + H+ (R04440, EC 1.1.1.86). Catalysed by ketol-acid reductoisomerase: Sbal175_0376.
  Alternative to steps 2-3: (S)-2-Acetolactate => (R)-2,3-Dihydroxy-3-methylbutanoate. (R)-2,3-Dihydroxy-3-methylbutanoate + NADP+ <=> (S)-2-Acetolactate + NADPH + H+ (R04439, EC 1.1.1.86). Catalysed by ketol-acid reductoisomerase: Sbal175_0376.
4. (R)-2,3-Dihydroxy-3-methylbutanoate <=> 3-Methyl-2-oxobutanoic acid. (R)-2,3-Dihydroxy-3-methylbutanoate <=> 3-Methyl-2-oxobutanoic acid + H2O (R04441, EC 4.2.1.9). Catalysed by dihydroxy-acid dehydratase: Sbal175_0379.
5. 3-Methyl-2-oxobutanoic acid <=> L-Valine. L-Valine + 2-Oxoglutarate <=> 3-Methyl-2-oxobutanoic acid + L-Glutamate (R01214, EC 2.6.1.42). Catalysed by branched-chain amino acid aminotransferase: Sbal175_0358.
6. New starting compound: 2-Oxobutanoate <=> (S)-2-Aceto-2-hydroxybutanoate. Pyruvate + 2-Oxobutanoate <=> (S)-2-Aceto-2-hydroxybutanoate + CO2 (R08648, EC 2.2.1.6). Catalysed by acetolactate synthase I/II/III large subunit: Sbal175_0377, Sbal175_1997; acetolactate synthase I/III small subunit: Sbal175_1996; acetolactate synthase II small subunit: Sbal175_0378.
7. (S)-2-Aceto-2-hydroxybutanoate <=> (R)-3-Hydroxy-3-methyl-2-oxopentanoate (R05069, EC 1.1.1.86). Catalysed by ketol-acid reductoisomerase: Sbal175_0376.
8. (R)-3-Hydroxy-3-methyl-2-oxopentanoate => (R)-2,3-Dihydroxy-3-methylpentanoate. (R)-2,3-Dihydroxy-3-methylpentanoate + NADP+ <=> (R)-3-Hydroxy-3-methyl-2-oxopentanoate + NADPH + H+ (R05068, EC 1.1.1.86). Catalysed by ketol-acid reductoisomerase: Sbal175_0376.
9. (R)-2,3-Dihydroxy-3-methylpentanoate <=> (S)-3-Methyl-2-oxopentanoic acid. (R)-2,3-Dihydroxy-3-methylpentanoate <=> (S)-3-Methyl-2-oxopentanoic acid + H2O (R05070, EC 4.2.1.9). Catalysed by dihydroxy-acid dehydratase: Sbal175_0379.
10. (S)-3-Methyl-2-oxopentanoic acid <=> L-Isoleucine. L-Isoleucine + 2-Oxoglutarate <=> (S)-3-Methyl-2-oxopentanoic acid + L-Glutamate (R02199, EC 2.6.1.42). Catalysed by branched-chain amino acid aminotransferase: Sbal175_0358.

[Heme biosynthesis, plants and bacteria, glutamate => heme (module M00121, complete in this genome)]
1. L-Glutamate <=> L-Glutamyl-tRNA(Glu). tRNA(Glu) + L-Glutamate + ATP <=> L-Glutamyl-tRNA(Glu) + Diphosphate + AMP (R05578, EC 6.1.1.17). Catalysed by glutamyl-tRNA synthetase: Sbal175_1549.
2. L-Glutamyl-tRNA(Glu) <=> (S)-4-Amino-5-oxopentanoate. L-Glutamyl-tRNA(Glu) + NADPH + H+ <=> (S)-4-Amino-5-oxopentanoate + tRNA(Glu) + NADP+ (R04109, EC 1.2.1.70). Catalysed by glutamyl-tRNA reductase: Sbal175_3530.
3. (S)-4-Amino-5-oxopentanoate <=> 5-Aminolevulinate. 5-Aminolevulinate <=> (S)-4-Amino-5-oxopentanoate (R02272, EC 5.4.3.8). Catalysed by glutamate-1-semialdehyde 2,1-aminomutase: Sbal175_3123.
4. 5-Aminolevulinate <=> Porphobilinogen. 2 5-Aminolevulinate <=> Porphobilinogen + 2 H2O (R00036, EC 4.2.1.24). Catalysed by porphobilinogen synthase: Sbal175_0505, Sbal175_2496.
5. Porphobilinogen <=> Hydroxymethylbilane. 4 Porphobilinogen + H2O <=> Hydroxymethylbilane + 4 Ammonia (R00084, EC 2.5.1.61). Catalysed by hydroxymethylbilane synthase: Sbal175_0410.
6. Hydroxymethylbilane <=> Uroporphyrinogen III. Hydroxymethylbilane <=> Uroporphyrinogen III + H2O (R03165, EC 4.2.1.75). Catalysed by uroporphyrinogen-III synthase: Sbal175_0409.
7. Uroporphyrinogen III <=> Coproporphyrinogen III. Uroporphyrinogen III <=> Coproporphyrinogen III + 4 CO2 (R03197, EC 4.1.1.37). Catalysed by uroporphyrinogen decarboxylase: Sbal175_3828.
8. Coproporphyrinogen III <=> Protoporphyrinogen IX. Coproporphyrinogen III + Oxygen <=> Protoporphyrinogen IX + 2 CO2 + 2 H2O (R03220, EC 1.3.3.3). Catalysed by coproporphyrinogen III oxidase: Sbal175_0037. Alternatively: Coproporphyrinogen III + 2 S-Adenosyl-L-methionine <=> Protoporphyrinogen IX + 2 CO2 + 2 L-Methionine + 2 5'-Deoxyadenosine (R06895, EC 1.3.98.3). Catalysed by oxygen-independent coproporphyrinogen III oxidase: Sbal175_4280.
9. Protoporphyrinogen IX <=> Protoporphyrin. Protoporphyrinogen IX + 3 Quinone <=> Protoporphyrin + 3 Hydroquinone (R09489, EC 1.3.5.3). Catalysed by menaquinone-dependent protoporphyrinogen oxidase: Sbal175_0024, Sbal175_0026, Sbal175_0966.
10. Protoporphyrin <=> Heme. Protoporphyrin + Fe2+ <=> Heme + 2 H+ (R00310, EC 4.98.1.1). Catalysed by protoporphyrin/coproporphyrin ferrochelatase: Sbal175_1324, Sbal175_1783.

[Histidine biosynthesis, PRPP => histidine (module M00026, complete in this genome)]
1. 5-Phospho-alpha-D-ribose 1-diphosphate <=> 1-(5-Phospho-D-ribosyl)-ATP. 1-(5-Phospho-D-ribosyl)-ATP + Diphosphate <=> ATP + 5-Phospho-alpha-D-ribose 1-diphosphate (R01071, EC 2.4.2.17). Catalysed by ATP phosphoribosyltransferase: Sbal175_1953.
2. 1-(5-Phospho-D-ribosyl)-ATP <=> Phosphoribosyl-AMP. 1-(5-Phospho-D-ribosyl)-ATP + H2O <=> Phosphoribosyl-AMP + Diphosphate (R04035, EC 3.6.1.31). Catalysed by phosphoribosyl-AMP cyclohydrolase / phosphoribosyl-ATP pyrophosphohydrolase: Sbal175_1946.
3. Phosphoribosyl-AMP <=> 5-(5-Phospho-D-ribosylaminoformimino)-1-(5-phosphoribosyl)-imidazole-4-carboxamide. Phosphoribosyl-AMP + H2O <=> 5-(5-Phospho-D-ribosylaminoformimino)-1-(5-phosphoribosyl)-imidazole-4-carboxamide (R04037, EC 3.5.4.19). Catalysed by phosphoribosyl-AMP cyclohydrolase / phosphoribosyl-ATP pyrophosphohydrolase: Sbal175_1946.
4. 5-(5-Phospho-D-ribosylaminoformimino)-1-(5-phosphoribosyl)-imidazole-4-carboxamide <=> N-(5'-Phospho-D-1'-ribulosylformimino)-5-amino-1-(5''-phospho-D-ribosyl)-4-imidazolecarboxamide (R04640, EC 5.3.1.16). Catalysed by phosphoribosylformimino-5-aminoimidazole carboxamide ribotide isomerase: Sbal175_1948.
5. N-(5'-Phospho-D-1'-ribulosylformimino)-5-amino-1-(5''-phospho-D-ribosyl)-4-imidazolecarboxamide <=> D-erythro-1-(Imidazol-4-yl)glycerol 3-phosphate. N-(5'-Phospho-D-1'-ribulosylformimino)-5-amino-1-(5''-phospho-D-ribosyl)-4-imidazolecarboxamide + L-Glutamine <=> D-erythro-1-(Imidazol-4-yl)glycerol 3-phosphate + 1-(5'-Phosphoribosyl)-5-amino-4-imidazolecarboxamide + L-Glutamate (R04558, EC 4.3.2.10). Catalysed by imidazole glycerol-phosphate synthase subunit HisF: Sbal175_1947; imidazole glycerol-phosphate synthase subunit HisH: Sbal175_1949.
6. D-erythro-1-(Imidazol-4-yl)glycerol 3-phosphate <=> 3-(Imidazol-4-yl)-2-oxopropyl phosphate. D-erythro-1-(Imidazol-4-yl)glycerol 3-phosphate <=> 3-(Imidazol-4-yl)-2-oxopropyl phosphate + H2O (R03457, EC 4.2.1.19). Catalysed by imidazoleglycerol-phosphate dehydratase / histidinol-phosphatase: Sbal175_1950.
7. 3-(Imidazol-4-yl)-2-oxopropyl phosphate <=> L-Histidinol phosphate. L-Histidinol phosphate + 2-Oxoglutarate <=> 3-(Imidazol-4-yl)-2-oxopropyl phosphate + L-Glutamate (R03243, EC 2.6.1.9). Catalysed by histidinol-phosphate aminotransferase: Sbal175_1951.
8. L-Histidinol phosphate <=> L-Histidinol. L-Histidinol phosphate + H2O <=> L-Histidinol + Orthophosphate (R03013, EC 3.1.3.15). Catalysed by imidazoleglycerol-phosphate dehydratase / histidinol-phosphatase: Sbal175_1950.
9. L-Histidinol <=> L-Histidinal. L-Histidinol + NAD+ <=> L-Histidinal + NADH + H+ (R03012, EC 1.1.1.23). Catalysed by histidinol dehydrogenase: Sbal175_1952.
10. L-Histidinal <=> L-Histidine. L-Histidinal + H2O + NAD+ <=> L-Histidine + NADH + H+ (R01163, EC 1.1.1.23). Catalysed by histidinol dehydrogenase: Sbal175_1952.

[KDO2-lipid A biosynthesis, Raetz pathway, LpxL-LpxM type (module M00060, complete in this genome)]
1. UDP-N-acetyl-alpha-D-glucosamine <=> UDP-3-O-(3-hydroxytetradecanoyl)-N-acetylglucosamine. (3R)-3-Hydroxytetradecanoyl-[acyl-carrier protein] + UDP-N-acetyl-alpha-D-glucosamine <=> Acyl-carrier protein + UDP-3-O-(3-hydroxytetradecanoyl)-N-acetylglucosamine (R04567, EC 2.3.1.129). Catalysed by UDP-N-acetylglucosamine acyltransferase: Sbal175_2871.
2. UDP-3-O-(3-hydroxytetradecanoyl)-N-acetylglucosamine <=> UDP-3-O-(3-hydroxytetradecanoyl)-D-glucosamine. UDP-3-O-(3-hydroxytetradecanoyl)-N-acetylglucosamine + H2O <=> UDP-3-O-(3-hydroxytetradecanoyl)-D-glucosamine + Acetate (R04587, EC 3.5.1.108). Catalysed by UDP-3-O-[3-hydroxymyristoyl] N-acetylglucosamine deacetylase: Sbal175_3833.
3. UDP-3-O-(3-hydroxytetradecanoyl)-D-glucosamine <=> UDP-2,3-bis(3-hydroxytetradecanoyl)glucosamine. UDP-3-O-(3-hydroxytetradecanoyl)-D-glucosamine + (3R)-3-Hydroxytetradecanoyl-[acyl-carrier protein] <=> UDP-2,3-bis(3-hydroxytetradecanoyl)glucosamine + Acyl-carrier protein (R04550, EC 2.3.1.191). Catalysed by UDP-3-O-[3-hydroxymyristoyl] glucosamine N-acyltransferase: Sbal175_2873.
4. UDP-2,3-bis(3-hydroxytetradecanoyl)glucosamine <=> Lipid X. UDP-2,3-bis(3-hydroxytetradecanoyl)glucosamine + H2O <=> UMP + Lipid X (R04549, EC 3.6.1.54). Catalysed by UDP-2,3-diacylglucosamine hydrolase: Sbal175_2739.
5. UDP-2,3-bis(3-hydroxytetradecanoyl)glucosamine + Lipid X <=> Lipid A disaccharide. UDP-2,3-bis(3-hydroxytetradecanoyl)glucosamine + Lipid X <=> UDP + Lipid A disaccharide (R04606, EC 2.4.1.182). Catalysed by lipid-A-disaccharide synthase: Sbal175_2870.
6. Lipid A disaccharide <=> 2,3,2'3'-Tetrakis(3-hydroxytetradecanoyl)-D-glucosaminyl-1,6-beta-D-glucosamine 1,4'-bisphosphate. ATP + Lipid A disaccharide <=> ADP + 2,3,2'3'-Tetrakis(3-hydroxytetradecanoyl)-D-glucosaminyl-1,6-beta-D-glucosamine 1,4'-bisphosphate (R04657, EC 2.7.1.130). Catalysed by tetraacyldisaccharide 4'-kinase: Sbal175_2656.
7. 2,3,2'3'-Tetrakis(3-hydroxytetradecanoyl)-D-glucosaminyl-1,6-beta-D-glucosamine 1,4'-bisphosphate <=> 3-Deoxy-D-manno-octulosonyl-lipid IV(A). 2,3,2'3'-Tetrakis(3-hydroxytetradecanoyl)-D-glucosaminyl-1,6-beta-D-glucosamine 1,4'-bisphosphate + CMP-3-deoxy-D-manno-octulosonate <=> 3-Deoxy-D-manno-octulosonyl-lipid IV(A) + CMP (R04658, EC 2.4.99.12). Catalysed by 3-deoxy-D-manno-octulosonic-acid transferase: Sbal175_4267.
8. 3-Deoxy-D-manno-octulosonyl-lipid IV(A) <=> KDO2-lipid IVA. 3-Deoxy-D-manno-octulosonyl-lipid IV(A) + CMP-3-deoxy-D-manno-octulosonate <=> KDO2-lipid IVA + CMP (R05074, EC 2.4.99.13). Catalysed by 3-deoxy-D-manno-octulosonic-acid transferase: Sbal175_4267.
9. KDO2-lipid IVA <=> Lauroyl-KDO2-lipid IV(A). Dodecanoyl-[acyl-carrier protein] + KDO2-lipid IVA <=> Lauroyl-KDO2-lipid IV(A) + Acyl-carrier protein (R05146, EC 2.3.1.241). Catalysed by Kdo2-lipid IVA lauroyltransferase/acyltransferase: Sbal175_0940.
10. Lauroyl-KDO2-lipid IV(A) <=> KDO2-lipid A. Tetradecanoyl-[acp] + Lauroyl-KDO2-lipid IV(A) <=> KDO2-lipid A + Acyl-carrier protein (R05075, EC 2.3.1.243). Catalysed by lauroyl-Kdo2-lipid IVA myristoyltransferase: Sbal175_2478.

[Lysine biosynthesis, succinyl-DAP pathway, aspartate => lysine (module M00016, complete in this genome)]
1. L-Aspartate <=> 4-Phospho-L-aspartate. ATP + L-Aspartate <=> ADP + 4-Phospho-L-aspartate (R00480, EC 2.7.2.4). Catalysed by aspartate kinase: Sbal175_1238, Sbal175_3638; bifunctional aspartokinase / homoserine dehydrogenase 1: Sbal175_3056; bifunctional aspartokinase / homoserine dehydrogenase 2: Sbal175_0628.
2. 4-Phospho-L-aspartate <=> L-Aspartate 4-semialdehyde. L-Aspartate 4-semialdehyde + Orthophosphate + NADP+ <=> 4-Phospho-L-aspartate + NADPH + H+ (R02291, EC 1.2.1.11). Catalysed by aspartate-semialdehyde dehydrogenase: Sbal175_1609.
3. L-Aspartate 4-semialdehyde <=> (2S,4S)-4-Hydroxy-2,3,4,5-tetrahydrodipicolinate. L-Aspartate 4-semialdehyde + Pyruvate <=> (2S,4S)-4-Hydroxy-2,3,4,5-tetrahydrodipicolinate + H2O (R10147, EC 4.3.3.7). Catalysed by 4-hydroxy-tetrahydrodipicolinate synthase: Sbal175_1776.
4. (2S,4S)-4-Hydroxy-2,3,4,5-tetrahydrodipicolinate <=> 2,3,4,5-Tetrahydrodipicolinate. 2,3,4,5-Tetrahydrodipicolinate + NAD+ + H2O <=> (2S,4S)-4-Hydroxy-2,3,4,5-tetrahydrodipicolinate + NADH + H+ (R04198, EC 1.17.1.8). Catalysed by 4-hydroxy-tetrahydrodipicolinate reductase: Sbal175_1058. Alternatively: 2,3,4,5-Tetrahydrodipicolinate + NADP+ + H2O <=> (2S,4S)-4-Hydroxy-2,3,4,5-tetrahydrodipicolinate + NADPH + H+ (R04199, EC 1.17.1.8). Catalysed by 4-hydroxy-tetrahydrodipicolinate reductase: Sbal175_1058.
5. 2,3,4,5-Tetrahydrodipicolinate <=> N-Succinyl-2-L-amino-6-oxoheptanedioate. Succinyl-CoA + 2,3,4,5-Tetrahydrodipicolinate + H2O <=> CoA + N-Succinyl-2-L-amino-6-oxoheptanedioate (R04365, EC 2.3.1.117). Catalysed by 2,3,4,5-tetrahydropyridine-2,6-dicarboxylate N-succinyltransferase: Sbal175_2886.
6. N-Succinyl-2-L-amino-6-oxoheptanedioate <=> N-Succinyl-LL-2,6-diaminoheptanedioate. N-Succinyl-LL-2,6-diaminoheptanedioate + 2-Oxoglutarate <=> N-Succinyl-2-L-amino-6-oxoheptanedioate + L-Glutamate (R04475, EC 2.6.1.17). Catalysed by acetylornithine/N-succinyldiaminopimelate aminotransferase: Sbal175_3675.
7. N-Succinyl-LL-2,6-diaminoheptanedioate <=> LL-2,6-Diaminoheptanedioate. N-Succinyl-LL-2,6-diaminoheptanedioate + H2O <=> Succinate + LL-2,6-Diaminoheptanedioate (R02734, EC 3.5.1.18). Catalysed by succinyl-diaminopimelate desuccinylase: Sbal175_2017.
8. LL-2,6-Diaminoheptanedioate <=> meso-2,6-Diaminoheptanedioate (R02735, EC 5.1.1.7). Catalysed by diaminopimelate epimerase: Sbal175_0415.
9. meso-2,6-Diaminoheptanedioate <=> L-Lysine. meso-2,6-Diaminoheptanedioate <=> L-Lysine + CO2 (R00451, EC 4.1.1.20). Catalysed by diaminopimelate decarboxylase: Sbal175_0414.

[Methionine biosynthesis, aspartate => homoserine => methionine (module M00017, complete in this genome)]
1. L-Aspartate <=> 4-Phospho-L-aspartate. Reaction R00480 (Sbal175_1238, Sbal175_3638, Sbal175_3056, Sbal175_0628), as in step 1 of module M00016.
2. 4-Phospho-L-aspartate <=> L-Aspartate 4-semialdehyde. Reaction R02291 (Sbal175_1609), as in step 2 of module M00016.
3. L-Aspartate 4-semialdehyde <=> L-Homoserine. L-Homoserine + NAD+ <=> L-Aspartate 4-semialdehyde + NADH + H+ (R01773, EC 1.1.1.3). Catalysed by bifunctional aspartokinase / homoserine dehydrogenase 1: Sbal175_3056; bifunctional aspartokinase / homoserine dehydrogenase 2: Sbal175_0628. Alternatively: L-Homoserine + NADP+ <=> L-Aspartate 4-semialdehyde + NADPH + H+ (R01775, EC 1.1.1.3). Catalysed by bifunctional aspartokinase / homoserine dehydrogenase 1: Sbal175_3056; bifunctional aspartokinase / homoserine dehydrogenase 2: Sbal175_0628.
4. L-Homoserine <=> O-Succinyl-L-homoserine. Succinyl-CoA + L-Homoserine <=> CoA + O-Succinyl-L-homoserine (R01777, EC 2.3.1.46). Catalysed by homoserine O-succinyltransferase/O-acetyltransferase: Sbal175_2839.
5. O-Succinyl-L-homoserine <=> L-Cystathionine. O-Succinyl-L-homoserine + L-Cysteine <=> L-Cystathionine + Succinate (R03260, EC 2.5.1.48). Catalysed by cystathionine gamma-synthase: Sbal175_0627.
6. From the product of step 3: L-Homoserine <=> O-Phospho-L-homoserine. ATP + L-Homoserine <=> ADP + O-Phospho-L-homoserine (R01771, EC 2.7.1.39). Catalysed by homoserine kinase: Sbal175_3055.
7. O-Phospho-L-homoserine <=> L-Cystathionine. Reaction R13363. No gene is listed for this step.
8. L-Cystathionine <=> L-Homocysteine. L-Cystathionine + H2O <=> L-Homocysteine + Ammonia + Pyruvate (R01286, EC 4.4.1.13). Catalysed by cysteine-S-conjugate beta-lyase: Sbal175_2514.
9. L-Homocysteine <=> L-Methionine. 5-Methyltetrahydrofolate + L-Homocysteine <=> Tetrahydrofolate + L-Methionine (R00946, EC 2.1.1.13). Catalysed by 5-methyltetrahydrofolate--homocysteine methyltransferase: Sbal175_1004. Alternatively: 5-Methyltetrahydropteroyltri-L-glutamate + L-Homocysteine <=> Tetrahydropteroyltri-L-glutamate + L-Methionine (R04405, EC 2.1.1.14). Catalysed by 5-methyltetrahydropteroyltriglutamate--homocysteine methyltransferase: Sbal175_1220, Sbal175_3556.

[Cobalamin biosynthesis, cobyrinate a,c-diamide => cobalamin (module M00122, complete in this genome)]
1. Cob(II)yrinate a,c diamide <=> Adenosyl cobyrinate a,c diamide. 2 ATP + 2 Cob(II)yrinate a,c diamide + [Reduced NADPH---hemoprotein reductase] <=> 2 Triphosphate + 2 Adenosyl cobyrinate a,c diamide + [Oxidized NADPH---hemoprotein reductase] (R12184, EC 2.5.1.17). Catalysed by cob(I)alamin adenosyltransferase: Sbal175_1012.
2. Adenosyl cobyrinate a,c diamide <=> Adenosyl cobyrinate hexaamide. Adenosyl cobyrinate a,c diamide + 4 L-Glutamine + 4 ATP + 4 H2O <=> Adenosyl cobyrinate hexaamide + 4 L-Glutamate + 4 Orthophosphate + 4 ADP (R05225, EC 6.3.5.10). Catalysed by adenosylcobyric acid synthase: Sbal175_1011.
3. Adenosyl cobyrinate hexaamide <=> Adenosyl cobinamide. ATP + Adenosyl cobyrinate hexaamide + (R)-1-Aminopropan-2-ol <=> ADP + Orthophosphate + Adenosyl cobinamide (R07302, EC 6.3.1.10). Catalysed by adenosylcobinamide-phosphate synthase: Sbal175_3108.
4. Adenosyl cobinamide <=> Adenosyl cobinamide phosphate. Adenosyl cobinamide + ATP <=> Adenosyl cobinamide phosphate + ADP (R05221, EC 2.7.1.156). Catalysed by adenosylcobinamide kinase / adenosylcobinamide-phosphate guanylyltransferase: Sbal175_1010. Alternatively: Adenosyl cobinamide + GTP <=> Adenosyl cobinamide phosphate + GDP (R06558, EC 2.7.1.156). Catalysed by adenosylcobinamide kinase / adenosylcobinamide-phosphate guanylyltransferase: Sbal175_1010.
  Alternative to steps 3-4: Adenosyl cobyrinate hexaamide <=> Adenosyl cobinamide phosphate. Adenosyl cobyrinate hexaamide + D-1-Aminopropan-2-ol O-phosphate + ATP <=> Adenosyl cobinamide phosphate + ADP + Orthophosphate (R06529, EC 6.3.1.10). Catalysed by adenosylcobinamide-phosphate synthase: Sbal175_3108.
5. Adenosyl cobinamide phosphate <=> Adenosine-GDP-cobinamide. Adenosyl cobinamide phosphate + GTP <=> Adenosine-GDP-cobinamide + Diphosphate (R05222, EC 2.7.7.62). Catalysed by adenosylcobinamide kinase / adenosylcobinamide-phosphate guanylyltransferase: Sbal175_1010.
6. New starting compound: Dimethylbenzimidazole <=> N1-(5-Phospho-alpha-D-ribosyl)-5,6-dimethylbenzimidazole. Nicotinate D-ribonucleotide + Dimethylbenzimidazole <=> Nicotinate + N1-(5-Phospho-alpha-D-ribosyl)-5,6-dimethylbenzimidazole + H+ (R04148, EC 2.4.2.21). Catalysed by nicotinate-nucleotide--dimethylbenzimidazole phosphoribosyltransferase: Sbal175_1008.
7. N1-(5-Phospho-alpha-D-ribosyl)-5,6-dimethylbenzimidazole <=> alpha-Ribazole. N1-(5-Phospho-alpha-D-ribosyl)-5,6-dimethylbenzimidazole + H2O <=> alpha-Ribazole + Orthophosphate (R04594, EC 3.1.3.73). Catalysed by alpha-ribazole phosphatase: Sbal175_1005.
8. Adenosine-GDP-cobinamide + alpha-Ribazole <=> Cobamide coenzyme. Cobamide coenzyme + GMP <=> Adenosine-GDP-cobinamide + alpha-Ribazole (R05223, EC 2.7.8.26). Catalysed by adenosylcobinamide-GDP ribazoletransferase: Sbal175_1009.

[Riboflavin biosynthesis, plants and bacteria, GTP => riboflavin/FMN/FAD (module M00125, complete in this genome)]
1. GTP <=> 2,5-Diamino-6-(5-phospho-D-ribosylamino)pyrimidin-4(3H)-one. GTP + 4 H2O <=> Formate + 2,5-Diamino-6-(5-phospho-D-ribosylamino)pyrimidin-4(3H)-one + 2 Orthophosphate (R00425, EC 3.5.4.25). Catalysed by GTP cyclohydrolase II: Sbal175_2672; 3,4-dihydroxy 2-butanone 4-phosphate synthase / GTP cyclohydrolase II: Sbal175_1204.
2. 2,5-Diamino-6-(5-phospho-D-ribosylamino)pyrimidin-4(3H)-one <=> 5-Amino-6-(5'-phosphoribosylamino)uracil. 2,5-Diamino-6-(5-phospho-D-ribosylamino)pyrimidin-4(3H)-one + H2O <=> 5-Amino-6-(5'-phosphoribosylamino)uracil + Ammonia (R03459, EC 3.5.4.26). Catalysed by diaminohydroxyphosphoribosylaminopyrimidine deaminase / 5-amino-6-(5-phosphoribosylamino)uracil reductase: Sbal175_1202.
3. 5-Amino-6-(5'-phosphoribosylamino)uracil <=> 5-Amino-6-(5'-phospho-D-ribitylamino)uracil. 5-Amino-6-(5'-phospho-D-ribitylamino)uracil + NADP+ <=> 5-Amino-6-(5'-phosphoribosylamino)uracil + NADPH + H+ (R03458, EC 1.1.1.193). Catalysed by diaminohydroxyphosphoribosylaminopyrimidine deaminase / 5-amino-6-(5-phosphoribosylamino)uracil reductase: Sbal175_1202.
4. 5-Amino-6-(5'-phospho-D-ribitylamino)uracil <=> 5-Amino-6-(1-D-ribitylamino)uracil. 5-Amino-6-(5'-phospho-D-ribitylamino)uracil + H2O <=> 5-Amino-6-(1-D-ribitylamino)uracil + Orthophosphate (R07280, EC 3.1.3.104). Catalysed by FMN hydrolase / 5-amino-6-(5-phospho-D-ribitylamino)uracil phosphatase: Sbal175_0418.
5. New starting compound: D-Ribulose 5-phosphate <=> L-3,4-Dihydroxybutan-2-one 4-phosphate. D-Ribulose 5-phosphate <=> L-3,4-Dihydroxybutan-2-one 4-phosphate + Formate (R07281, EC 4.1.99.12). Catalysed by 3,4-dihydroxy 2-butanone 4-phosphate synthase: Sbal175_0174; 3,4-dihydroxy 2-butanone 4-phosphate synthase / GTP cyclohydrolase II: Sbal175_1204.
6. 5-Amino-6-(1-D-ribitylamino)uracil + L-3,4-Dihydroxybutan-2-one 4-phosphate <=> 6,7-Dimethyl-8-(D-ribityl)lumazine. 5-Amino-6-(1-D-ribitylamino)uracil + L-3,4-Dihydroxybutan-2-one 4-phosphate <=> 6,7-Dimethyl-8-(D-ribityl)lumazine + 2 H2O + Orthophosphate (R04457, EC 2.5.1.78). Catalysed by 6,7-dimethyl-8-ribityllumazine synthase: Sbal175_1205.
7. 6,7-Dimethyl-8-(D-ribityl)lumazine <=> Riboflavin. 2 6,7-Dimethyl-8-(D-ribityl)lumazine <=> Riboflavin + 5-Amino-6-(1-D-ribitylamino)uracil (R00066, EC 2.5.1.9). Catalysed by riboflavin synthase: Sbal175_1203, Sbal175_2191.
8. Riboflavin <=> FMN. ATP + Riboflavin <=> ADP + FMN (R00549, EC 2.7.1.26). Catalysed by riboflavin kinase / FMN adenylyltransferase: Sbal175_3212.
9. FMN <=> FAD. ATP + FMN <=> Diphosphate + FAD (R00161, EC 2.7.7.2). Catalysed by riboflavin kinase / FMN adenylyltransferase: Sbal175_3212.

[Leucine degradation, leucine => acetoacetate + acetyl-CoA (module M00036, complete in this genome)]
1. L-Leucine <=> 4-Methyl-2-oxopentanoate. L-Leucine + 2-Oxoglutarate <=> 4-Methyl-2-oxopentanoate + L-Glutamate (R01090, EC 2.6.1.42). Catalysed by branched-chain amino acid aminotransferase: Sbal175_0358.
2. 4-Methyl-2-oxopentanoate + Enzyme N6-(lipoyl)lysine => [Dihydrolipoyllysine-residue (2-methylpropanoyl)transferase] S-(3-methylbutanoyl)dihydrolipoyllysine. 4-Methyl-2-oxopentanoate + Thiamin diphosphate <=> 3-Methyl-1-hydroxybutyl-ThPP + CO2 (R07601, EC 1.2.4.4). Catalysed by 2-oxoisovalerate dehydrogenase E1 component subunit alpha: Sbal175_2270; 2-oxoisovalerate dehydrogenase E1 component subunit beta: Sbal175_2269. Then: 3-Methyl-1-hydroxybutyl-ThPP + Enzyme N6-(lipoyl)lysine <=> [Dihydrolipoyllysine-residue (2-methylpropanoyl)transferase] S-(3-methylbutanoyl)dihydrolipoyllysine + Thiamin diphosphate (R07602, EC 1.2.4.4). Catalysed by 2-oxoisovalerate dehydrogenase E1 component subunit alpha: Sbal175_2270; 2-oxoisovalerate dehydrogenase E1 component subunit beta: Sbal175_2269.
3. [Dihydrolipoyllysine-residue (2-methylpropanoyl)transferase] S-(3-methylbutanoyl)dihydrolipoyllysine <=> 3-Methylbutanoyl-CoA + Enzyme N6-(dihydrolipoyl)lysine. 3-Methylbutanoyl-CoA + Enzyme N6-(dihydrolipoyl)lysine <=> CoA + [Dihydrolipoyllysine-residue (2-methylpropanoyl)transferase] S-(3-methylbutanoyl)dihydrolipoyllysine (R04097, EC 2.3.1.168). Catalysed by 2-oxoisovalerate dehydrogenase E2 component (dihydrolipoyl transacylase): Sbal175_2268.
4. Enzyme N6-(dihydrolipoyl)lysine <=> Enzyme N6-(lipoyl)lysine. Reaction R07618 (Sbal175_0495), as in step 6 of module M00009.
5. From the product of step 3: 3-Methylbutanoyl-CoA <=> 3-Methylcrotonyl-CoA. 3-Methylbutanoyl-CoA + FAD <=> 3-Methylcrotonyl-CoA + FADH2 (R04095, EC 1.3.8.4). Catalysed by isovaleryl-CoA dehydrogenase: Sbal175_1523.
6. 3-Methylcrotonyl-CoA <=> 3-Methylglutaconyl-CoA. ATP + 3-Methylcrotonyl-CoA + HCO3- <=> ADP + Orthophosphate + 3-Methylglutaconyl-CoA (R04138, EC 6.4.1.4). Catalysed by 3-methylcrotonyl-CoA carboxylase alpha subunit: Sbal175_1520; 3-methylcrotonyl-CoA carboxylase beta subunit: Sbal175_1522.
7. 3-Methylglutaconyl-CoA <=> (S)-3-Hydroxy-3-methylglutaryl-CoA. (S)-3-Hydroxy-3-methylglutaryl-CoA <=> 3-Methylglutaconyl-CoA + H2O (R02085, EC 4.2.1.18). Catalysed by methylglutaconyl-CoA hydratase: Sbal175_1521.
8. (S)-3-Hydroxy-3-methylglutaryl-CoA <=> Acetoacetate. (S)-3-Hydroxy-3-methylglutaryl-CoA <=> Acetyl-CoA + Acetoacetate (R01360, EC 4.1.3.4). Catalysed by hydroxymethylglutaryl-CoA lyase: Sbal175_1519.

[Menaquinone biosynthesis, chorismate (+ polyprenyl-PP) => menaquinol (module M00116, complete in this genome)]
1. Chorismate <=> Isochorismate (R01717, EC 5.4.4.2). Catalysed by menaquinone-specific isochorismate synthase: Sbal175_4239.
2. Isochorismate <=> 2-Succinyl-5-enolpyruvyl-6-hydroxy-3-cyclohexene-1-carboxylate. Isochorismate + 2-Oxoglutarate <=> 2-Succinyl-5-enolpyruvyl-6-hydroxy-3-cyclohexene-1-carboxylate + CO2 (R08165, EC 2.2.1.9). Catalysed by 2-succinyl-5-enolpyruvyl-6-hydroxy-3-cyclohexene-1-carboxylate synthase: Sbal175_4068.
3. 2-Succinyl-5-enolpyruvyl-6-hydroxy-3-cyclohexene-1-carboxylate <=> (1R,6R)-6-Hydroxy-2-succinylcyclohexa-2,4-diene-1-carboxylate. 2-Succinyl-5-enolpyruvyl-6-hydroxy-3-cyclohexene-1-carboxylate <=> (1R,6R)-6-Hydroxy-2-succinylcyclohexa-2,4-diene-1-carboxylate + Pyruvate (R08166, EC 4.2.99.20). Catalysed by 2-succinyl-6-hydroxy-2,4-cyclohexadiene-1-carboxylate synthase: Sbal175_4069.
4. (1R,6R)-6-Hydroxy-2-succinylcyclohexa-2,4-diene-1-carboxylate <=> 2-Succinylbenzoate. 2-Succinylbenzoate + H2O <=> (1R,6R)-6-Hydroxy-2-succinylcyclohexa-2,4-diene-1-carboxylate (R04031, EC 4.2.1.113). Catalysed by o-succinylbenzoate synthase: Sbal175_4070.
5. 2-Succinylbenzoate <=> 2-Succinylbenzoyl-CoA. ATP + 2-Succinylbenzoate + CoA <=> AMP + Diphosphate + 2-Succinylbenzoyl-CoA (R04030, EC 6.2.1.26). Catalysed by o-succinylbenzoate---CoA ligase: Sbal175_4071.
6. 2-Succinylbenzoyl-CoA <=> 1,4-Dihydroxy-2-naphthoyl-CoA. 2-Succinylbenzoyl-CoA <=> 1,4-Dihydroxy-2-naphthoyl-CoA + H2O (R07263, EC 4.1.3.36). Catalysed by naphthoate synthase: Sbal175_4287.
7. 1,4-Dihydroxy-2-naphthoyl-CoA <=> 1,4-Dihydroxy-2-naphthoate. 1,4-Dihydroxy-2-naphthoyl-CoA + H2O <=> 1,4-Dihydroxy-2-naphthoate + CoA (R07262, EC 3.1.2.28). Catalysed by 1,4-dihydroxy-2-naphthoyl-CoA hydrolase: Sbal175_3376.
8. 1,4-Dihydroxy-2-naphthoate + all-trans-Polyprenyl diphosphate <=> Demethylmenaquinol. all-trans-Polyprenyl diphosphate + 1,4-Dihydroxy-2-naphthoate <=> Demethylmenaquinol + Diphosphate + CO2 (R10757, EC 2.5.1.74). Catalysed by 1,4-dihydroxy-2-naphthoate polyprenyltransferase: Sbal175_1531.
9. Demethylmenaquinol <=> Menaquinol. Demethylmenaquinol + S-Adenosyl-L-methionine <=> Menaquinol + S-Adenosyl-L-homocysteine (R09736, EC 2.1.1.163). Catalysed by demethylmenaquinone methyltransferase / 2-methoxy-6-polyprenyl-1,4-benzoquinol methylase: Sbal175_0514.

[Ubiquinone biosynthesis, prokaryotes, chorismate (+ polyprenyl-PP) => ubiquinol (module M00117, complete in this genome)]
1. Chorismate <=> 4-Hydroxybenzoate. 4-Hydroxybenzoate + Pyruvate <=> Chorismate (R01302, EC 4.1.3.40). Catalysed by chorismate lyase: Sbal175_0165.
2. 4-Hydroxybenzoate + all-trans-Polyprenyl diphosphate <=> 4-Hydroxy-3-polyprenylbenzoate. all-trans-Polyprenyl diphosphate + 4-Hydroxybenzoate <=> 4-Hydroxy-3-polyprenylbenzoate + Diphosphate (R05000, EC 2.5.1.39). Catalysed by 4-hydroxybenzoate polyprenyltransferase: Sbal175_3799.
3. 4-Hydroxy-3-polyprenylbenzoate <=> 2-Polyprenylphenol. 2-Polyprenylphenol + CO2 <=> 4-Hydroxy-3-polyprenylbenzoate (R04985, EC 4.1.1.98). Catalysed by 4-hydroxy-3-polyprenylbenzoate decarboxylase: Sbal175_3780; flavin prenyltransferase: Sbal175_3504.
4. 2-Polyprenylphenol <=> 2-Polyprenyl-6-hydroxyphenol. 2-Polyprenylphenol + NADPH + H+ + Oxygen <=> 2-Polyprenyl-6-hydroxyphenol + NADP+ + H2O (R08768, EC 1.14.13.240). Catalysed by 2-polyprenylphenol 6-hydroxylase: Sbal175_3599.
5. 2-Polyprenyl-6-hydroxyphenol <=> 2-Polyprenyl-6-methoxyphenol. 2-Polyprenyl-6-hydroxyphenol + S-Adenosyl-L-methionine <=> 2-Polyprenyl-6-methoxyphenol + S-Adenosyl-L-homocysteine (R08769, EC 2.1.1.222). Catalysed by 2-polyprenyl-6-hydroxyphenyl methylase / 3-demethylubiquinone-9 3-methyltransferase: Sbal175_2118.
6. 2-Polyprenyl-6-methoxyphenol <=> 2-Methoxy-6-all-trans-polyprenyl-1,4-benzoquinol. 2-Polyprenyl-6-methoxyphenol + Oxygen <=> 2-Methoxy-6-all-trans-polyprenyl-1,4-benzoquinol + H2O (R12658, EC 1.14.13.-). Catalysed by 2-octaprenyl-6-methoxyphenol hydroxylase: Sbal175_3600.
7. 2-Methoxy-6-all-trans-polyprenyl-1,4-benzoquinol <=> 5-Methoxy-2-methyl-3-(all-trans-polyprenyl)benzene-1,4-diol. S-Adenosyl-L-methionine + 2-Methoxy-6-all-trans-polyprenyl-1,4-benzoquinol <=> S-Adenosyl-L-homocysteine + 5-Methoxy-2-methyl-3-(all-trans-polyprenyl)benzene-1,4-diol (R09737, EC 2.1.1.201). Catalysed by demethylmenaquinone methyltransferase / 2-methoxy-6-polyprenyl-1,4-benzoquinol methylase: Sbal175_0514.
8. 5-Methoxy-2-methyl-3-(all-trans-polyprenyl)benzene-1,4-diol <=> 3-Demethylubiquinol. 5-Methoxy-2-methyl-3-(all-trans-polyprenyl)benzene-1,4-diol + Reduced acceptor + Oxygen <=> 3-Demethylubiquinol + Acceptor + H2O (R12067, EC 1.14.99.60). Catalysed by 3-demethoxyubiquinol 3-hydroxylase: Sbal175_1106.
9. 3-Demethylubiquinol <=> Ubiquinol. S-Adenosyl-L-methionine + 3-Demethylubiquinol <=> S-Adenosyl-L-homocysteine + Ubiquinol (R12657, EC 2.1.1.64). Catalysed by 2-polyprenyl-6-hydroxyphenyl methylase / 3-demethylubiquinone-9 3-methyltransferase: Sbal175_2118.

[Thiamine biosynthesis, prokaryotes, AIR (+ DXP/tyrosine) => TMP/TPP (module M00127, complete in this genome)]
1. Sulfur-carrier protein <=> Adenylyl-[sulfur-carrier protein]. Sulfur-carrier protein + ATP <=> Adenylyl-[sulfur-carrier protein] + Diphosphate (R07459, EC 2.7.7.73). Catalysed by sulfur carrier protein ThiS adenylyltransferase: Sbal175_2087.
2. Adenylyl-[sulfur-carrier protein] <=> Thiocarboxy-[sulfur-carrier protein]. [Enzyme]-S-sulfanylcysteine + Adenylyl-[sulfur-carrier protein] + Reduced acceptor <=> AMP + Thiocarboxy-[sulfur-carrier protein] + [Enzyme]-cysteine + Acceptor (R07461, EC 2.8.1.4). Catalysed by tRNA uracil 4-sulfurtransferase: Sbal175_2975.
